One subsystem of P3_E8 (Mvgnu/glyclact), a genome-scale metabolic model of an organism or community that the file does not name: 5 reactions.
The model file names no subsystems; reactions are grouped by the subsystem or pathway that their identifiers have in BiGG, VMH, KEGG or MetaCyc, so a group may be only a fragment of its pathway.

reaction | equation | compartment | EC | gene rule | PMID
Benzoylsuccinyl-CoA thiolase | CoA + 4 H+ + O-Succinylbenzoyl-CoA ⇌ Benzoyl-CoA + Succinyl-CoA | cytosol | - | - | -
Succinyl:benzoate CoA transferase | Benzoate + 4 H+ + Succinyl-CoA ⇌ Benzoyl-CoA + Succinate | cytosol | - | - | -
Benzyl alcohol dehydrogenase | Benzyl alcohol + NAD+ ⇌ Benzaldehyde + H+ + NADH | cytosol | 1.1.1.1, 1.1.1.21, 1.1.1.90 | - | -
Benzaldehyde dehydrogenase | Benzaldehyde + H2O + NAD+ ⇌ Benzoate + 2 H+ + NADH | cytosol | 1.2.1.28, 1.2.1.29 | - | -
P-cresol methylhydroxylase / 4-hydroxybenzyl alcohol dehydrogenase(membrane bound, enzyme) | 4-Hydroxy-benzyl alcohol [periplasm] + Menaquinone 8 [cytosol] → 4-Hydroxybenzaldehyde [periplasm] + Menaquinol 8 [cytosol] | several | - | - | -

Subsystem: Aromatic Compound degradation